SRR9222068.asm1 (Gibbons-Lab/2021_microbiome_course_data): Arginine and proline metabolism
Organism: an organism or community that the file does not name
36 reactions and 24 genes.
The model file names no subsystems; reactions are grouped by the subsystem or pathway that their identifiers have in BiGG, VMH, KEGG or MetaCyc, so a group may be only a fragment of its pathway.

- N2-Acetyl-L-ornithine + H2O => Acetate + Ornithine in the cytosol. Acetylornithine deacetylase (EC 3.5.1.14, 3.5.1.16), encoded by k79_13_43.
- H+ + Ornithine => CO2 + Putrescine in the cytosol. Ornithine Decarboxylase (EC 4.1.1.17), encoded by k79_111_17 or k79_66_2.
- Acetyl-CoA + Putrescine => N Acetylputrescine + CoA + H+ in the cytosol. Putrescine acetyltransferase (EC 2.3.1.57), encoded by k79_102_18 or k79_95_35.
- N Acetylputrescine + H2O + O2 => Hydrogen peroxide + N4 Acetylaminobutanal + Ammonium in the cytosol. N acetylputrescine oxygen oxireductase  deaminating (EC 1.4.3.4), no gene assigned.
- H2O + N4 Acetylaminobutanal + NAD+ => 4 Acetamidobutanoate + 2 H+ + NADH in the cytosol. N4 AcetylaminobutanalNAD oxidoreductase (EC 1.2.1.3), encoded by k79_195_63.
- 2-Oxoglutarate + Putrescine => 4-Aminobutanal + L-Glutamate in the cytosol. Putrescine Transaminase (EC 2.6.1.29, 2.6.1.82), encoded by k79_140_17.
- 4-Aminobutanal + H2O + NAD+ => 4-Aminobutanoate + 2 H+ + NADH in the cytosol. Aminobutyraldehyde dehydrogenase (EC 1.2.1.-, 1.2.1.19, 1.2.1.3), encoded by k79_195_63.
- 4-Aminobutanoate + 2-Oxoglutarate => L-Glutamate + Succinic semialdehyde in the cytosol. 4-aminobutyrate transaminase (EC 2.6.1.19), encoded by k79_113_2 or k79_140_17.
- Acetyl-CoA + L-Glutamate => N-Acetyl-L-glutamate + CoA + H+ in the cytosol. N-acetylglutamate synthase (EC 2.3.1.1), encoded by k79_151_4.
- N-Acetyl-L-glutamate + ATP => N-Acetyl-L-glutamyl 5-phosphate + ADP in the cytosol. Acetylglutamate kinase (EC 2.7.2.8), no gene assigned.
- N-Acetyl-L-glutamate 5-semialdehyde + NADP+ + Phosphate <=> N-Acetyl-L-glutamyl 5-phosphate + H+ + NADPH in the cytosol. N-acetyl-g-glutamyl-phosphate reductase (EC 1.2.1.38), no gene assigned.
- N2-Acetyl-L-ornithine + 2-Oxoglutarate <=> N-Acetyl-L-glutamate 5-semialdehyde + L-Glutamate in the cytosol. Acetylornithine transaminase (EC 2.6.1.11), encoded by k79_113_2 or k79_140_17.
- 2-Oxoglutarate + Ornithine <=> L-Glutamate 5-semialdehyde + L-Glutamate in the cytosol. Ornithine transaminase (EC 2.6.1.13), encoded by k79_140_17.
- L-Glutamate 5-semialdehyde => 1-Pyrroline-5-carboxylate + H2O + H+ in the cytosol. L-glutamate 5-semialdehyde dehydratase (spontaneous), spontaneous (no gene).
- 1-Pyrroline-5-carboxylate + 2 H+ + NADPH => NADP+ + L-Proline in the cytosol. Pyrroline-5-carboxylate reductase (EC 1.5.1.2), encoded by k79_152_110.
- 1-Pyrroline-5-carboxylate + 2 H+ + NADH => NAD+ + L-Proline in the cytosol. Pyrroline-5-carboxylate reductase(nadh) (EC 1.5.1.2, 1.5.99.8), encoded by k79_152_110.
- H2O + NAD+ + Succinic semialdehyde => 2 H+ + NADH + Succinate in the cytosol. Succinate-semialdehyde dehydrogenase (NAD) (EC 1.2.1.16, 1.2.1.24), encoded by k79_129_92 or k79_146_10 or k79_195_63.
- H2O + NADP+ + Succinic semialdehyde => 2 H+ + NADPH + Succinate in the cytosol. Succinate-semialdehyde dehydrogenase (NADP) (EC 1.2.1.16, 1.2.1.79), encoded by k79_129_92 or k79_195_63.
- S-Adenosylmethioninamine + Putrescine => 5-Methylthioadenosine + H+ + Spermidine in the cytosol. Spermidine synthase (EC 2.5.1.16), encoded by k79_66_4.
- 5-Methylthioadenosine + H2O => 5-Methylthio-D-ribose + Adenine in the cytosol. Methylthioadenosine nucleosidase (EC 3.2.2.16, 3.2.2.9), encoded by k79_24_54.
- 5-Methylthio-D-ribose + ATP => 5-Methylthio-5-deoxy-D-ribose 1-phosphate + ADP + H+ in the cytosol. 5-methylthioribose kinase (EC 2.7.1.100), no gene assigned.
- 5-Methylthio-5-deoxy-D-ribose 1-phosphate <=> 5-Methylthio-5-deoxy-D-ribulose 1-phosphate in the cytosol. 5-methylthioribose-1-phosphate isomerase (EC 5.3.1.23), no gene assigned.
- 5-Methylthio-5-deoxy-D-ribulose 1-phosphate => 2,3-diketo-5-methylthio-1-phosphopentane + H2O in the cytosol. 5-Methylthio-5-deoxy-D-ribulose 1-phosphate dehydratase (EC 4.2.1.109), no gene assigned.
- S-Adenosyl-L-methionine + H+ => S-Adenosylmethioninamine + CO2 in the cytosol. Adenosylmethionine decarboxylase (EC 4.1.1.50), encoded by k79_66_3.
- H2O + L-Prolinylglycine => Glycine + L-Proline in the cytosol. Aminopeptidase (pro-gly), encoded by k79_102_30 or k79_24_15.
- 2 ATP + L-Glutamine + H2O + Bicarbonate => 2 ADP + Carbamoyl phosphate + L-Glutamate + 2 H+ + Phosphate in the cytosol. Carbamoyl-phosphate synthase (glutamine-hydrolysing) (EC 6.3.5.5), encoded by k79_13_6 or k79_13_8 or k79_13_9 or (k79_13_8 and k79_13_9).
- L-Aspartate + ATP + L-Citrulline => AMP + N(omega)-(L-Arginino)succinate + H+ + Diphosphate in the cytosol. Argininosuccinate synthase (EC 6.3.4.5), no gene assigned.
- N(omega)-(L-Arginino)succinate <=> L-Arginine + Fumarate in the cytosol. Argininosuccinate lyase (EC 4.3.2.1), no gene assigned.
- L-Arginine + H+ => Agmatine + CO2 in the cytosol. Arginine decarboxylase (EC 4.1.1.19), encoded by k79_66_2.
- Agmatine + H2O => Putrescine + Urea in the cytosol. Agmatinase (EC 3.5.3.11), encoded by k79_66_5.
- L-Arginine + Pyruvate <=> 2-Oxoarginine + L-Alanine in the cytosol. L Arginine pyruvate transaminase (EC 2.6.1.84), encoded by k79_151_20.
- 2-Oxoglutarate + L erythro 4 Hydroxyglutamate => 4 Hydroxy 2 oxoglutarate + L-Glutamate in the cytosol. L erythro 4 Hydroxyglutamate2 oxoglutarate aminotransferase (EC 2.6.1.23), encoded by k79_151_20 or k79_181_32 or k79_96_3.
- L 1 Pyrroline 3 hydroxy 5 carboxylate + 2 H+ + NADH => Trans 4 Hydroxy L proline + NAD+ in the cytosol. L hydroxyproline reductase  NAD (EC 1.5.1.12, 1.5.1.2), encoded by k79_152_110.
- L 1 Pyrroline 3 hydroxy 5 carboxylate + 2 H+ + NADPH <=> Trans 4 Hydroxy L proline + NADP+ in the cytosol. L hydroxyproline reductase  NADP (EC 1.5.1.12, 1.5.1.2), encoded by k79_152_110.
- Trans 4 Hydroxy L proline + NAD+ <=> L 1 Pyrroline 3 hydroxy 5 carboxylate + 2 H+ + NADH in the cytosol. Trans-4-Hydroxy-L-proline:NAD+ 5-oxidoreductase Arginine and proline metabolism EC:1.5.1.2 (EC 1.5.1.12), encoded by k79_152_110.
- L 1 Pyrroline 3 hydroxy 5 carboxylate + 2 H2O + NAD+ => L erythro 4 Hydroxyglutamate + H+ + NADH in the cytosol. L-1-pyrroline-3-hydroxy-5-carboxylate dehydrogenase (EC 1.2.1.88, 1.5.1.12), no gene assigned.

Genes: k79_113_2, k79_140_17, k79_195_63, k79_151_4, k79_13_43, k79_66_3, k79_66_5, k79_102_30, k79_24_15, k79_66_2, k79_151_20, k79_13_6, k79_13_8, k79_13_9, k79_181_32, k79_96_3, k79_152_110, k79_24_54, k79_111_17, k79_102_18, k79_95_35, k79_66_4, k79_129_92, k79_146_10